One subsystem of RA2 (SystemsBioinformatics/pub-data), a genome-scale metabolic model of Pseudomonas putida KT2440: 4 reactions and 4 genes.

1. (1R,2S)-1-hydroxybutane-1,2,4-tricarboxylate:NAD+ oxidoreductase (decarboxylating), EC 1.1.1.87, 1.1.1.286
   NAD+ + Homoisocitrate -> NADH + H+ + Oxaloglutarate  (system)
   Genes: PP_4011

2. (1R,2S)-1-hydroxybutane-1,2,4-tricarboxylate:NAD+ oxidoreductase (decarboxylating), EC 1.1.1.87, 1.1.1.286
   Oxaloglutarate -> CO2 + 2-Oxoadipate  (system)
   Genes: PP_4011

3. (2R,3S)-3-isopropylmalate hydro-lyase (2-isopropylmaleate-forming), EC 4.2.1.33
   alpha-Isopropylmalate -> (2R,3S)-3-Isopropylmalate  (system)
   Genes: PP_1985 or PP_1986

4. (2R,3S)-3-isopropylmalate:NAD+ oxidoreductase, EC 1.1.1.85
   NAD+ + (2R,3S)-3-Isopropylmalate -> NADH + CO2 + H+ + 4-Methyl-2-oxopentanoate  (system)
   Genes: PP_4011 or PP_1988

Genes: PP_4011, PP_1988, PP_1985, PP_1986

Subsystem: 2-Oxocarboxylic acid metabolism